Transport in Collinsella tanakaei YIT 12063
Subsystem of EMBL GEMs Collinsella tanakaei YIT 12063, a genome-scale metabolic model of Collinsella tanakaei YIT 12063. It holds 66 reactions and 48 genes.
The model file names no subsystems; reactions are grouped by the subsystem or pathway that their identifiers have in BiGG, VMH, KEGG or MetaCyc, so a group may be only a fragment of its pathway.

1. 2  hydroxymethyl phenol transport inout via proton symport
   H+ [extracellular space] + 2 Hydroxymethyl phenol [extracellular space] <-> H+ [cytosol] + 2 Hydroxymethyl phenol [cytosol]

2. 2 Phosphoglycolate transport inout via proton symport
   H+ [extracellular space] + 2-Phosphoglycolate [extracellular space] <-> 2-Phosphoglycolate [cytosol] + H+ [cytosol]

3. 3  AMP transport inout via proton symport
   3'-AMP [extracellular space] + H+ [extracellular space] <-> H+ [cytosol] + 3'-AMP [cytosol]

4. 3  CMP transport in via proton symport
   3'-cmp [extracellular space] + H+ [extracellular space] <-> H+ [cytosol] + 3'-cmp [cytosol]

5. L arabinitol transport via passive diffusion
   L Arabinitol [extracellular space] <-> L Arabinitol [cytosol]

6. Arbutin transport via PEPPyr PTS
   Phosphoenolpyruvate [cytosol] + Arbutin [extracellular space] -> Arbutin 6-phosphate [cytosol] + Pyruvate [cytosol]
   Genes: HMPREF9452_RS01790 and HMPREF9452_RS07370 and ptsP

7. L asparagine reversible transport via proton symport
   L-Asparagine [extracellular space] + H+ [extracellular space] <-> L-Asparagine [cytosol] + H+ [cytosol]

8. Calcium efflux  via ABC system, EC 3.6.3, 3.6.3.8
   ATP [cytosol] + Calcium [cytosol] + H2O [cytosol] -> ADP [cytosol] + H+ [cytosol] + Phosphate [cytosol] + Calcium [extracellular space]
   Genes: HMPREF9452_RS04590

9. Cadmium transport out via ABC system, EC 3.6.3.46
   ATP [cytosol] + Cadmium [cytosol] + H2O [cytosol] -> ADP [cytosol] + H+ [cytosol] + Phosphate [cytosol] + Cadmium [extracellular space]
   Genes: HMPREF9452_RS00345

10. Cadminum transport out via antiport
   Cadmium [cytosol] + H+ [extracellular space] + Potassium [extracellular space] -> H+ [cytosol] + Potassium [cytosol] + Cadmium [extracellular space]

11. Oligo-cellulose (6) transport via ABC system
   ATP [cytosol] + H2O [cytosol] + Cellulose (n=6 repeating units) [extracellular space] -> ADP [cytosol] + H+ [cytosol] + Phosphate [cytosol] + Cellulose (n=6 repeating units) [cytosol]

12. Cellobiose transport via PEP:Pyr PTS
   Phosphoenolpyruvate [cytosol] + Cellobiose [extracellular space] -> Pyruvate [periplasm] + 6pgg c [cytosol]
   Genes: HMPREF9452_RS07700

13. Choline sulfate transport in via ABC system
   ATP [cytosol] + H2O [cytosol] + Choline sulfate [extracellular space] -> ADP [cytosol] + H+ [cytosol] + Phosphate [cytosol] + Choline sulfate [cytosol]

14. Diacetyl transport out via proton antiport
   H+ [extracellular space] + Diacetyl [cytosol] -> H+ [cytosol] + Diacetyl [extracellular space]

15. Dodecanoate transport via proton symport
   Dodecanoate (n-C12:0) [periplasm] + H+ [periplasm] -> Dodecanoate (n-C12:0) [cytosol] + H+ [cytosol]

16. Dihydroxyacetone transport via facilitated diffusion
   Dihydroxyacetone [extracellular space] <-> Dihydroxyacetone [cytosol]

17. Iron (II) transport via ABC system
   ATP [cytosol] + H2O [cytosol] + Fe2+ [extracellular space] -> ADP [cytosol] + Fe2+ [cytosol] + H+ [cytosol] + Phosphate [cytosol]
   Genes: obgE or feoB or (HMPREF9452_RS03470 and feoB)

18. D-fructose transport via PEP:Pyr PTS
   Phosphoenolpyruvate [cytosol] + D-Fructose [extracellular space] -> D-Fructose 1-phosphate [cytosol] + Pyruvate [cytosol]
   Genes: HMPREF9452_RS00845 or (HMPREF9452_RS00845 and HMPREF9452_RS01790 and ptsP)

19. D-galacturonate transport via proton symport, reversible
   D-Galacturonate [extracellular space] + H+ [extracellular space] <-> D-Galacturonate [cytosol] + H+ [cytosol]

20. D-glucose transport via PEP:Pyr PTS
   Phosphoenolpyruvate [cytosol] + D-Glucose [extracellular space] -> D-Glucose 6-phosphate [cytosol] + Pyruvate [cytosol]
   Genes: HMPREF9452_RS01790 and ptsP and HMPREF9452_RS02285

21. L-glutamine transport via ABC system, EC 3.6.3.21
   ATP [cytosol] + H2O [cytosol] + L-Glutamine [extracellular space] -> ADP [cytosol] + L-Glutamine [cytosol] + H+ [cytosol] + Phosphate [cytosol]
   Genes: (HMPREF9452_RS05405 and HMPREF9452_RS05410 and HMPREF9452_RS05415) or (HMPREF9452_RS03120 and HMPREF9452_RS03125 and HMPREF9452_RS09050 and HMPREF9452_RS09055)

22. L-glutamate transport via ABC system, EC 3.6.3.21
   ATP [cytosol] + H2O [cytosol] + L-Glutamate [extracellular space] -> ADP [cytosol] + L-Glutamate [cytosol] + H+ [cytosol] + Phosphate [cytosol]
   Genes: HMPREF9452_RS00660 and HMPREF9452_RS00665

23. Glucan transport via ATP transporter
   ATP [cytosol] + H2O [cytosol] + Beta-1,3/1,4-glucan (Barley, n=6, Glc beta1->3,4 Glc) [extracellular space] -> ADP [cytosol] + H+ [cytosol] + Phosphate [cytosol] + Beta-1,3/1,4-glucan (Barley, n=6, Glc beta1->3,4 Glc) [cytosol]

24. Glucan transport via ATP transporter
   ATP [cytosol] + H2O [cytosol] + Beta-1,3/1,4-glucan (Barley, n=4, Glc beta1->3,4 Glc) [extracellular space] -> ADP [cytosol] + H+ [cytosol] + Phosphate [cytosol] + Beta-1,3/1,4-glucan (Barley, n=4, Glc beta1->3,4 Glc) [cytosol]

25. Glycine betaine transport via proton symport, reversible
   Glycine betaine [extracellular space] + H+ [extracellular space] <-> Glycine betaine [cytosol] + H+ [cytosol]

26. Glycerol transport via uniport (facilitated diffusion)
   Glycerol [extracellular space] -> Glycerol [cytosol]
   Genes: larD

27. Hexadecanoate transport via proton symport
   H+ [periplasm] + Hexadecanoate (n-C16:0) [periplasm] -> H+ [cytosol] + Hexadecanoate (n-C16:0) [cytosol]

28. Hydroquinone transport inout via proton symport
   H+ [extracellular space] + Hydroquinone [extracellular space] <-> H+ [cytosol] + Hydroquinone [cytosol]

29. L isoleucine reversible transport via proton symport
   H+ [extracellular space] + L-Isoleucine [extracellular space] <-> H+ [cytosol] + L-Isoleucine [cytosol]
   Genes: WP_050797637.1

30. Lactose transport via PEP:Pyr PTS
   Phosphoenolpyruvate [cytosol] + Lactose [extracellular space] -> Pyruvate [cytosol] + Lactose-6-phosphate [cytosol]
   Genes: HMPREF9452_RS03825 and HMPREF9452_RS07685

31. L leucine reversible transport via proton symport
   H+ [extracellular space] + L-Leucine [extracellular space] <-> H+ [cytosol] + L-Leucine [cytosol]
   Genes: WP_050797637.1

32. L-leucine transport in via sodium symport
   L-Leucine [periplasm] + Sodium [periplasm] <-> L-Leucine [cytosol] + Sodium [cytosol]

33. Laminoribiose transport via ABC-transporter
   ATP [cytosol] + H2O [cytosol] + Laminaribiose [extracellular space] -> ADP [cytosol] + H+ [cytosol] + Phosphate [cytosol] + Laminaribiose [cytosol]

34. Malate HNa lactate antiporter
   L-Lactate [cytosol] + Sodium [cytosol] + 2 H+ [extracellular space] + L-Malate [extracellular space] -> 2 H+ [cytosol] + L-Malate [cytosol] + L-Lactate [extracellular space] + Sodium [extracellular space]
   Genes: WP_009141582.1

35. Maltose transport via PEP:Pyr PTS
   Phosphoenolpyruvate [cytosol] + Maltose [extracellular space] -> Maltose 6'-phosphate [cytosol] + Pyruvate [cytosol]
   Genes: HMPREF9452_RS01790 and HMPREF9452_RS09360 and ptsP

36. D-mannose transport via PEP:Pyr PTS
   Phosphoenolpyruvate [cytosol] + D-Mannose [extracellular space] -> D-Mannose 6-phosphate [cytosol] + Pyruvate [cytosol]
   Genes: HMPREF9452_RS03530 or (HMPREF9452_RS00845 and HMPREF9452_RS01790 and ptsP)

37. L-methionine transport via ABC system
   ATP [cytosol] + H2O [cytosol] + L-Methionine [extracellular space] -> ADP [cytosol] + H+ [cytosol] + L-Methionine [cytosol] + Phosphate [cytosol]
   Genes: HMPREF9452_RS07145 and HMPREF9452_RS07150 and HMPREF9452_RS07155

38. Magnesium transport in/out via permease (no H+)
   Magnesium [extracellular space] -> Magnesium [cytosol]
   Genes: HMPREF9452_RS10390

39. Manganese transport in via proton symport
   H+ [extracellular space] + Mn2+ [extracellular space] -> H+ [cytosol] + Mn2+ [cytosol]
   Genes: HMPREF9452_RS10395

40. Molybdate transport via ABC system, EC 3.6.3.29
   ATP [cytosol] + H2O [cytosol] + Molybdate [extracellular space] -> ADP [cytosol] + H+ [cytosol] + Molybdate [cytosol] + Phosphate [cytosol]
   Genes: HMPREF9452_RS02825 and modB and modA

41. Nitrate transport in via proton symport
   H+ [extracellular space] + Nitrate [extracellular space] -> H+ [cytosol] + Nitrate [cytosol]

42. Nitrate transport in via nitrite antiport
   Nitrite [cytosol] + Nitrate [extracellular space] -> Nitrate [cytosol] + Nitrite [extracellular space]

43. Octadecanoate transport via proton symport
   H+ [periplasm] + Octadecanoate (n-C18:0) [periplasm] -> H+ [cytosol] + Octadecanoate (n-C18:0) [cytosol]

44. Octadecenoate transport via proton symport
   H+ [periplasm] + Octadecenoate (n-C18:1) [periplasm] -> H+ [cytosol] + Octadecenoate (n-C18:1) [cytosol]

45. Phosphate transport via ABC system, EC 3.6.3.27
   ATP [cytosol] + H2O [cytosol] + Phosphate [extracellular space] -> ADP [cytosol] + H+ [cytosol] + 2 Phosphate [cytosol]
   Genes: pstB or WP_050797628.1 or (pstA and pstC and HMPREF9452_RS02960 and WP_050797628.1) or (HMPREF9452_RS08225 and pstC and pstB and WP_040362808.1)

46. Phosphate transport in/out via three Na+ symporter
   3 Sodium [extracellular space] + Phosphate [extracellular space] -> 3 Sodium [cytosol] + Phosphate [cytosol]

47. Riboflavin transport in via proton symport
   H+ [extracellular space] + Riboflavin [extracellular space] -> H+ [cytosol] + Riboflavin [cytosol]

48. Salicin transport via PEP:Pyr PTS
   Phosphoenolpyruvate [cytosol] + Salicin [extracellular space] -> Pyruvate [cytosol] + Salicin 6-phosphate [cytosol]
   Genes: HMPREF9452_RS02285 or (HMPREF9452_RS01790 and HMPREF9452_RS07370 and ptsP)

49. Sulfate transport in via proton symport
   H+ [extracellular space] + Sulfate [extracellular space] -> H+ [cytosol] + Sulfate [cytosol]
   Genes: HMPREF9452_RS10660

50. Sulfur diffusion
   Sulfur [extracellular space] <-> Sulfur [cytosol]
   Genes: none (spontaneous)

51. Sucrose transport via PEP:Pyr PTS
   Phosphoenolpyruvate [cytosol] + Sucrose [extracellular space] -> Pyruvate [cytosol] + Sucrose 6-phosphate [cytosol]
   Genes: HMPREF9452_RS02680 or (HMPREF9452_RS01790 and HMPREF9452_RS05955 and ptsP) or (HMPREF9452_RS01790 and HMPREF9452_RS06925 and ptsP)

52. Sucrose ABC transporter (periplasm)
   ATP [cytosol] + H2O [cytosol] + Sucrose [periplasm] -> ADP [cytosol] + H+ [cytosol] + Phosphate [cytosol] + Sucrose [cytosol]

53. Sulfoacetate transport via ABC system
   ATP [cytosol] + H2O [cytosol] + Sulfoacetate [extracellular space] -> ADP [cytosol] + H+ [cytosol] + Phosphate [cytosol] + Sulfoacetate [cytosol]

54. Tartrate/succinate antiporter
   Succinate [cytosol] + L-tartrate [extracellular space] <-> L-tartrate [cytosol] + Succinate [extracellular space]

55. Thymine transport inout via proton symport
   H+ [extracellular space] + Thymine [extracellular space] <-> H+ [cytosol] + Thymine [cytosol]

56. Trehalose transport via PEP:Pyr PTS, EC 2.7.1.69
   Phosphoenolpyruvate [cytosol] + Trehalose [extracellular space] -> Pyruvate [cytosol] + Alpha,alpha'-Trehalose 6-phosphate [cytosol]
   Genes: HMPREF9452_RS01790 and HMPREF9452_RS02680 and ptsP

57. L tryptophan reversible transport via proton symport
   H+ [extracellular space] + L-Tryptophan [extracellular space] <-> H+ [cytosol] + L-Tryptophan [cytosol]

58. Tetradecanoate transport via proton symport
   H+ [periplasm] + Tetradecanoate (n-C14:0) [periplasm] -> H+ [cytosol] + Tetradecanoate (n-C14:0) [cytosol]

59. Urate permease
   H+ [extracellular space] + Urate [extracellular space] <-> H+ [cytosol] + Urate [cytosol]
   Genes: WP_083821987.1

60. L valine reversible transport via proton symport
   H+ [extracellular space] + L-Valine [extracellular space] <-> H+ [cytosol] + L-Valine [cytosol]
   Genes: WP_050797637.1

61. Xanthine transport in via proton symport
   H+ [extracellular space] + Xanthine [extracellular space] -> H+ [cytosol] + Xanthine [cytosol]
   Genes: WP_083821987.1

62. Xylotriose ABC transport
   ATP [cytosol] + H2O [cytosol] + Xylotriose [extracellular space] -> ADP [cytosol] + H+ [cytosol] + Phosphate [cytosol] + Xylotriose [cytosol]

63. Oligo-xylan ABC transport
   ATP [cytosol] + H2O [cytosol] + Xylan (4 backbone units, 1 glcur side chain) [extracellular space] -> ADP [cytosol] + H+ [cytosol] + Phosphate [cytosol] + Xylan (4 backbone units, 1 glcur side chain) [cytosol]

64. Xylobiose ABC transport
   ATP [cytosol] + H2O [cytosol] + Xylobiose [extracellular space] -> ADP [cytosol] + H+ [cytosol] + Phosphate [cytosol] + Xylobiose [cytosol]

65. Formate transport in via proton symport
   Formate [extracellular space] + H+ [extracellular space] -> Formate [cytosol] + H+ [cytosol]
   Genes: WP_040362346.1

66. Formate transport via diffusion
   Formate [cytosol] -> Formate [extracellular space]
   Genes: WP_040362346.1